28129.60 (emmamglass/Bacterial_Pathogens_GENRE_Database): Streptomycin biosynthesis
Organism: Prevotella denticola
6 reactions and 9 genes.
The model file names no subsystems; reactions are grouped by the subsystem or pathway that their identifiers have in BiGG, VMH, KEGG or MetaCyc, so a group may be only a fragment of its pathway.
The model names genes by KEGG entries, such as xyl:ET495_09035. These are probably homologs, not this organism's own genes.

1. Dttp:Alpha-D-Glucose-1-Phosphate Thymidylyltransferase, EC 2.7.7.24
   Glucose-1-phosphate + TTP ⇌ dTDPglucose + PPi  (cytosol)
   Genes: xyl:ET495_09035 or pdn:HMPREF9137_1100 or halr:EFA46_009355

2. Dtdp-Glucose 4,6-Dehydratase, EC 4.2.1.46
   dTDPglucose → H2O + dTDP-4-oxo-6-deoxy-D-glucose  (cytosol)
   Genes: pdn:HMPREF9137_1300

3. dTDP-4-dehydro-6-deoxy-D-glucose 3,5-epimerase, EC 5.1.3.13
   dTDP-4-oxo-6-deoxy-D-glucose ⇌ dTDP-4-oxo-L-rhamnose  (cytosol)
   Genes: pdn:HMPREF9137_2174

4. Dtdp-4-Dehydrorhamnose Reductase, EC 1.1.1.133
   NADPH + H+ + dTDP-4-oxo-L-rhamnose ⇌ dTDP-rhamnose + NADP  (cytosol)
   Genes: pdn:HMPREF9137_1344

5. Hexokinase, EC 2.7.1.1, 2.7.1.2
   ATP + D-Glucose ⇌ ADP + H+ + D-glucose-6-phosphate  (cytosol)
   Genes: myl:C3E77_01360 or pdn:HMPREF9137_1347

6. 1D-myo-inositol-3-phosphate lyase (isomerizing), EC 5.5.1.4
   6-O-phosphonato-alpha-D-glucopyranose → Inositol 3-phosphate  (cytosol)
   Genes: pdn:HMPREF9137_1224

Genes: xyl:ET495_09035, pdn:HMPREF9137_1100, halr:EFA46_009355, pdn:HMPREF9137_1300, myl:C3E77_01360, pdn:HMPREF9137_1347, pdn:HMPREF9137_2174, pdn:HMPREF9137_1224, pdn:HMPREF9137_1344